One subsystem of 1309.331 (emmamglass/PATHGENN), a genome-scale metabolic model of Streptococcus mutans: 17 reactions and 13 genes.
The model file names no subsystems; reactions are grouped by the subsystem or pathway that their identifiers have in BiGG, VMH, KEGG or MetaCyc, so a group may be only a fragment of its pathway.
Identifiers like smc:SmuNN2025_0653 are KEGG genes, often of other species, which seem to stand in for this genome's matching genes.

1. (S)-2-acetolactate pyruvate-lyase (carboxylating), EC 2.2.1.6, 4.1.3.18
   2 Pyruvate + H+ → CO2 + (2S)-2-hydroxy-2-methyl-3-oxobutanoate  (cytosol)
   Genes: smc:SmuNN2025_0653 or smu:SMU_232 or smu:SMU_231

2. (R)-2,3-Dihydroxy-3-methylbutanoate:NADP+ oxidoreductase (isomerizing), EC 1.1.1.86
   NADPH + H+ + (2S)-2-hydroxy-2-methyl-3-oxobutanoate ⇌ (2R)-2,3-dihydroxy-3-methylbutanoate + NADP  (cytosol)
   Genes: smu:SMU_233

3. (R)-2,3-Dihydroxy-3-methylbutanoate hydro-lyase, EC 4.2.1.9
   (2R)-2,3-dihydroxy-3-methylbutanoate → H2O + 3-Methyl-2-oxobutanoate  (cytosol)
   Genes: smc:SmuNN2025_1864

4. Valine--Pyruvate Aminotransferase, EC 2.6.1.66
   L-Valine + Pyruvate ⇌ 3-Methyl-2-oxobutanoate + L-Alanine  (cytosol)
   Genes: smut:SMUGS5_08205 or lrn:CMV25_06685

5. 2-Isopropylmalate Synthase, EC 2.3.3.13, 4.1.3.12
   H2O + Acetyl-CoA + 3-Methyl-2-oxobutanoate → CoA + H+ + 2-Isopropylmalate  (cytosol)
   Genes: smc:SmuNN2025_0725 or ere:EUBREC_2332

6. Isopropylmalate Isomerase, EC 4.2.1.33
   2-Isopropylmalate ⇌ H2O + 2-Isopropylmaleate  (cytosol)
   Genes: smu:SMU_1381 or smj:SMULJ23_0721

7. Isopropylmalate Isomerase, EC 4.2.1.33
   3-Isopropylmalate ⇌ 2-Isopropylmaleate + H2O  (cytosol)
   Genes: smu:SMU_1381 or smj:SMULJ23_0721

8. (S)-2-Acetolactate methylmutase, EC 1.1.1.86, 5.4.99.3
   (2S)-2-hydroxy-2-methyl-3-oxobutanoate ⇌ 2-Oxo-3-hydroxyisovalerate  (cytosol)
   Genes: smu:SMU_233

9. (R)-2,3-Dihydroxy-3-methylbutanoate:NADP+ oxidoreductase, EC 1.1.1.86
   NADP + 2,3-Dihydroxy-isovalerate ⇌ NADPH + H+ + 2-Oxo-3-hydroxyisovalerate  (cytosol)
   Genes: smu:SMU_233

10. (R)-2-Methylmalate Hydro-Lyase, EC 4.2.1.35
   D-Citramalate ⇌ H2O + Citraconate  (cytosol)
   Genes: smu:SMU_1381 or smj:SMULJ23_0721

11. 2-methylmaleate hydratase
   Citraconate + H2O ⇌ D-erythro-3-Methylmalate  (cytosol)
   Genes: smu:SMU_1381 or smj:SMULJ23_0721

12. (2R,3S)-3-methylmalate:NAD+ oxidoreductase, EC 1.1.1.85
   NAD + D-erythro-3-Methylmalate → NADH + CO2 + 2-Oxobutyrate  (cytosol)
   Genes: abi:Aboo_0166 or smc:SmuNN2025_0726

13. Acetolactate Synthase, EC 2.2.1.6
   Pyruvate + H+ + 2-Oxobutyrate ⇌ CO2 + 2-Aceto-2-hydroxybutanoate  (cytosol)
   Genes: smc:SmuNN2025_0653 or smu:SMU_232 or smu:SMU_231

14. (S)-2-Aceto-2-hydroxybutanoate:NADP+ oxidoreductase (isomerizing), EC 1.1.1.86, 5.4.99.3
   2-Aceto-2-hydroxybutanoate ⇌ (R)-3-Hydroxy-3-methyl-2-oxopentanoate  (cytosol)
   Genes: smu:SMU_233

15. (R)-2,3-Dihydroxy-3-methylpentanoate:NADP+ oxidoreductase, EC 1.1.1.86
   2,3-Dihydroxy-3-methylvalerate + NADP ⇌ NADPH + H+ + (R)-3-Hydroxy-3-methyl-2-oxopentanoate  (cytosol)
   Genes: smu:SMU_233

16. (2R,3S)-3-isopropylmalate:NAD+ oxidoreductase, EC 1.1.1.85
   NAD + 3-Isopropylmalate ⇌ 2-isopropyl-3-oxosuccinate + NADH + H+  (cytosol)
   Genes: abi:Aboo_0166 or smc:SmuNN2025_0726

17. Dihydroxy-Acid Dehydratase, EC 4.2.1.9
   2,3-Dihydroxy-3-methylvalerate → H2O + 3MOP  (cytosol)
   Genes: smc:SmuNN2025_1864

Subsystem: Valine, leucine and isoleucine biosynthesis